One subsystem of SRR9220210.asm1 (Gibbons-Lab/2021_microbiome_course_data), a genome-scale metabolic model of an organism or community that the file does not name: 28 reactions and 13 genes.
The model file names no subsystems; reactions are grouped by the subsystem or pathway that their identifiers have in BiGG, VMH, KEGG or MetaCyc, so a group may be only a fragment of its pathway.

1. D-alanine-D-alanine dipeptidase, EC 3.4.13.22
   D-Alanyl-D-alanine + H2O → 2 D-Alanine  (cytosol)
   Genes: k141_14_35 or k141_94_55
   Rhea 20661, 20662; KEGG R07651; MetaNetX MNXR95675

2. L-alanyl-gamma-L-glutamate peptidase, EC 3.4.13.18
   L-alanine-L-glutamate + H2O → L-Alanine + L-Glutamate  (cytosol)
   Rhea 29335, 29336; MetaNetX MNXR101011

3. Murein D,D-endopeptidase (murein5px4p) (periplasm)
   H2O + Two disacharide linked murein units, pentapeptide crosslinked tetrapeptide (A2pm->D-ala) (middle of chain) → Two linked disacharide pentapeptide and tetrapeptide murein units (uncrosslinked, middle of chain)  (periplasm)
   Genes: k141_14_35
   MetaNetX MNXR101436

4. Murein D,D-endopeptidase (murein4px4px4p) (periplasm)
   H2O + Three disacharide linked murein units (tetrapeptide crosslinked tetrapeptide (A2pm->D-ala) & tetrapeptide corsslinked tetrapeptide (A2pm->D-ala)) (middle of chain) → Three disacharide linked murein units (tetrapeptide crosslinked tetrapeptide (A2pm->D-ala), one uncrosslinked tetrapaptide) (middle of chain)  (periplasm)
   Genes: k141_14_35
   MetaNetX MNXR143211

5. Murein lytic transglycosylase (murein4px4p4p) (periplasm)
   Three disacharide linked murein units (tetrapeptide crosslinked tetrapeptide (A2pm->D-ala), one uncrosslinked tetrapaptide) (middle of chain) → N-Acetyl-D-glucosamine(anhydrous)N-Acetylmuramyl-tetrapeptide + Two disacharide linked murein units, tetrapeptide corsslinked tetrapeptide (A2pm->D-ala) (middle of chain)  (periplasm)
   Genes: k141_56_1
   MetaNetX MNXR143248

6. N-Acetyl-D-glucosamine(anhydrous)N-Acetylmuramyl-tetrapeptide amidase (periplasm)
   N-Acetyl-D-glucosamine(anhydrous)N-Acetylmuramyl-tetrapeptide + H2O → L-alanine-D-glutamate-meso-2,6-diaminoheptanedioate-D-alanine + N-Acetyl-D-glucosamine(anhydrous)N-Acetylmuramic acid  (periplasm)
   Genes: k141_98_53
   MetaNetX MNXR95546

7. Tetrapeptide (LalaDgluMdapDala) transport via ABC system (periplasm)
   L-alanine-D-glutamate-meso-2,6-diaminoheptanedioate-D-alanine [periplasm] + ATP [cytosol] + H2O [cytosol] → L-alanine-D-glutamate-meso-2,6-diaminoheptanedioate-D-alanine [cytosol] + ADP [cytosol] + H+ [cytosol] + Phosphate [cytosol]
   Genes: (k141_169_33 and k141_169_34 and k141_169_35 and k141_169_36) or (k141_169_31 and k141_169_33 and k141_169_34 and k141_169_35 and k141_169_36)
   MetaNetX MNXR95050

8. UDP-N-acetylmuramate:L-alanyl-gamma-D-glutamyl-meso-diaminopimelate-D-alanine ligase
   L-alanine-D-glutamate-meso-2,6-diaminoheptanedioate-D-alanine + ATP + UDP-N-acetylmuramate → ADP + H+ + Phosphate + UDP-N-acetylmuramoyl-L-alanyl-D-gamma-glutamyl-meso-2,6-diaminopimelate-D-alanine  (cytosol)
   Genes: k141_193_44
   MetaNetX MNXR143441

9. UDP-N-acetylmuramoyl-L-alanyl-D-gamma-glutamyl-meso-2,6-diaminopimelate-D-alanine L,D-carboxypeptidase
   H2O + UDP-N-acetylmuramoyl-L-alanyl-D-gamma-glutamyl-meso-2,6-diaminopimelate-D-alanine → D-Alanine + UDP-N-acetylmuramoyl-L-alanyl-D-gamma-glutamyl-meso-2,6-diaminopimelate  (cytosol)
   MetaNetX MNXR105116

10. GlcNAc-anhMurNAc tetrapeptide transport in via proton symport (periplasm)
   N-Acetyl-D-glucosamine(anhydrous)N-Acetylmuramyl-tetrapeptide [periplasm] + H+ [periplasm] → N-Acetyl-D-glucosamine(anhydrous)N-Acetylmuramyl-tetrapeptide [cytosol] + H+ [cytosol]
   MetaNetX MNXR95549

11. N-Acetyl-D-glucosamine(anhydrous)N-Acetylmuramyl-tetrapeptide amidase
   N-Acetyl-D-glucosamine(anhydrous)N-Acetylmuramyl-tetrapeptide + H2O → L-alanine-D-glutamate-meso-2,6-diaminoheptanedioate-D-alanine + N-Acetyl-D-glucosamine(anhydrous)N-Acetylmuramic acid  (cytosol)
   Genes: k141_98_53
   MetaNetX MNXR95546

12. N-Acetyl-D-glucosamine(anhydrous)N-Acetylmuramyl beta -1,4-N-acetylglucosaminidase
   N-Acetyl-D-glucosamine(anhydrous)N-Acetylmuramic acid + H2O → N-Acetyl-D-glucosamine + 1,6-anhydrous-N-Acetylmuramate  (cytosol)
   MetaNetX MNXR95550

13. N-acetylglucosamine kinase, EC 2.7.1.59
   N-Acetyl-D-glucosamine + ATP → N-Acetyl-D-glucosamine 6-phosphate + ADP + H+  (cytosol)
   Genes: k141_168_6
   Rhea 17417, 17418; KEGG R01201; MetaNetX MNXR95249

14. 1,6-anhydrous-N-Acetylmuramate kinase
   1,6-anhydrous-N-Acetylmuramate + ATP + H2O → N-acetylmuramate 6-phosphate + ADP + H+  (cytosol)
   MetaNetX MNXR95840

15. N-Acetyl-D-glucosamine(anhydrous)N-Acetylmuramyl-tetrapeptide beta -1,4-N-acetylglucosaminidase
   N-Acetyl-D-glucosamine(anhydrous)N-Acetylmuramyl-tetrapeptide + H2O → N-Acetyl-D-glucosamine + 1,6-anhydrous-N-Acetylmuramyl-tetrapeptide  (cytosol)
   MetaNetX MNXR95548

16. Anhydrous-N-Acetylmuramyl-tetrapeptide amidase
   1,6-anhydrous-N-Acetylmuramyl-tetrapeptide + H2O → L-alanine-D-glutamate-meso-2,6-diaminoheptanedioate-D-alanine + 1,6-anhydrous-N-Acetylmuramate  (cytosol)
   Genes: k141_98_53
   MetaNetX MNXR95793

17. Murein D,D-endopeptidase (murein4px4p) (periplasm)
   H2O + Two disacharide linked murein units, tetrapeptide corsslinked tetrapeptide (A2pm->D-ala) (middle of chain) → Two linked disacharide tetrapeptide murein units (uncrosslinked, middle of chain)  (periplasm)
   Genes: k141_14_35
   MetaNetX MNXR143210

18. Murein lytic transglycosylase (murein4p4p) (periplasm)
   Two linked disacharide tetrapeptide murein units (uncrosslinked, middle of chain) → 2 N-Acetyl-D-glucosamine(anhydrous)N-Acetylmuramyl-tetrapeptide  (periplasm)
   Genes: k141_56_1
   MetaNetX MNXR143245

19. Murein L,D-endopeptidase (murein5px3p) (periplasm)
   H2O + Two disacharide linked murein units, pentapeptide corsslinked tripeptide (A2pm->A2pm) (middle of chain) → Two linked disacharide pentapeptide and tripeptide murein units (uncrosslinked, middle of chain)  (periplasm)
   Genes: k141_192_55 or k141_197_23
   MetaNetX MNXR143243

20. Murein lytic transglycosylase (murein4p3p) (periplasm)
   Two linked disacharide tetrapeptide and tripeptide murein units (uncrosslinked, middle of chain) → N-Acetyl-D-glucosamine(anhydrous)N-Acetylmuramyl-tripeptide + N-Acetyl-D-glucosamine(anhydrous)N-Acetylmuramyl-tetrapeptide  (periplasm)
   Genes: k141_56_1
   MetaNetX MNXR143246

21. N-Acetyl-D-glucosamine(anhydrous)N-Acetylmuramyl-tripeptide amidase (periplasm)
   N-Acetyl-D-glucosamine(anhydrous)N-Acetylmuramyl-tripeptide + H2O → L-alanine-D-glutamate-meso-2,6-diaminoheptanedioate + N-Acetyl-D-glucosamine(anhydrous)N-Acetylmuramic acid  (periplasm)
   Genes: k141_98_53
   MetaNetX MNXR95543

22. Tripeptide (LalaDgluMdap) transport via ABC system (periplasm)
   L-alanine-D-glutamate-meso-2,6-diaminoheptanedioate [periplasm] + ATP [cytosol] + H2O [cytosol] → L-alanine-D-glutamate-meso-2,6-diaminoheptanedioate [cytosol] + ADP [cytosol] + H+ [cytosol] + Phosphate [cytosol]
   Genes: k141_169_31 and k141_169_33 and k141_169_34 and k141_169_35 and k141_169_36
   MetaNetX MNXR94970

23. UDP-N-acetylmuramate:L-alanyl-gamma-D-glutamyl-meso-diaminopimelate ligase
   L-alanine-D-glutamate-meso-2,6-diaminoheptanedioate + ATP + UDP-N-acetylmuramate → ADP + H+ + Phosphate + UDP-N-acetylmuramoyl-L-alanyl-D-gamma-glutamyl-meso-2,6-diaminopimelate  (cytosol)
   Genes: k141_193_44
   MetaNetX MNXR143440

24. GlcNAc-anhMurNAc tripeptide transport in via proton symport (periplasm)
   N-Acetyl-D-glucosamine(anhydrous)N-Acetylmuramyl-tripeptide [periplasm] + H+ [periplasm] → N-Acetyl-D-glucosamine(anhydrous)N-Acetylmuramyl-tripeptide [cytosol] + H+ [cytosol]
   MetaNetX MNXR95545

25. N-Acetyl-D-glucosamine(anhydrous)N-Acetylmuramyl-tripeptide amidase
   N-Acetyl-D-glucosamine(anhydrous)N-Acetylmuramyl-tripeptide + H2O → L-alanine-D-glutamate-meso-2,6-diaminoheptanedioate + N-Acetyl-D-glucosamine(anhydrous)N-Acetylmuramic acid  (cytosol)
   Genes: k141_98_53
   MetaNetX MNXR95543

26. N-Acetyl-D-glucosamine(anhydrous)N-Acetylmuramyl-tripeptide beta -1,4-N-acetylglucosaminidase
   N-Acetyl-D-glucosamine(anhydrous)N-Acetylmuramyl-tripeptide + H2O → N-Acetyl-D-glucosamine + 1,6-anhydrous-N-Acetylmuramyl-tripeptide  (cytosol)
   MetaNetX MNXR95544

27. Anhydrous-N-Acetylmuramyl-tripeptide amidase
   1,6-anhydrous-N-Acetylmuramyl-tripeptide + H2O → L-alanine-D-glutamate-meso-2,6-diaminoheptanedioate + 1,6-anhydrous-N-Acetylmuramate  (cytosol)
   Genes: k141_98_53
   MetaNetX MNXR95792

28. Murein lytic transglycosylase (murein3p3p) (periplasm)
   Two linked disacharide tripeptide murein units (uncrosslinked, middle of chain) → 2 N-Acetyl-D-glucosamine(anhydrous)N-Acetylmuramyl-tripeptide  (periplasm)
   Genes: k141_56_1
   MetaNetX MNXR143247

Subsystem: Murein Recycling